Path2Models BMID000000142787: Lipoic acid metabolism
Organism: Listeria monocytogenes serotype 4a (strain L99)
2 reactions and 2 genes.
The model assigns no subsystems; reactions are grouped by the KEGG pathway of their KEGG reaction, so a group may be only a fragment of its pathway. Arrows are two-way because the pipeline did not curate directions.

reaction | equation | compartment | EC | gene rule | PMID
R07771 | AMP + a [lipoyl-carrier protein] N6-lipoyl-L-lysine ⇌ lipoyl-AMP(1-) + apoprotein | intracellular | 2.7.7.63 | lmo4a_0776 or lmo4a_0946 | -
ATP:lipoate adenylyltransferase | H(+) + lipoate + ATP ⇌ diphosphate(3-) + lipoyl-AMP(1-) | intracellular | 2.7.7.63 | lmo4a_0776 or lmo4a_0946 | -